One subsystem of AGORA2 Corynebacterium ulcerans 809, a genome-scale metabolic model of Corynebacterium ulcerans 809, version 2.01: 15 reactions and 19 genes.

reaction | equation | compartment | EC | gene rule | PMID
Adenosylhomocysteinase | S-Adenosyl-L-homocysteine + H2O <=> Adenosine + L-homocysteine | cytosol | 3.3.1.1 | g.3796.peg.1412 | -
O-Acetyl-L-homoserine acetate-lyase | O-Acetyl-L-homoserine + Reduced thioredoxin + thiosulfate(2-) <=> Acetate + H+ + L-homocysteine + Sulfite + Oxidized thioredoxin | cytosol | 2.5.1.49 | 945711.3.peg.526 | -
cysteine synthase (Thiosulfate) | O-Acetyl-L-serine + Reduced thioredoxin + thiosulfate(2-) <=> Acetate + L-cysteine + H+ + Sulfite + Oxidized thioredoxin | cytosol | 2.5.1.47 | 945711.3.peg.1851 or 945711.3.peg.689 | -
L-methionine-S-oxide reductase, reversible | L-Methionine Sulfoxide + Reduced thioredoxin <=> H2O + L-methionine + Oxidized thioredoxin | cytosol | 1.8.4.13, 1.8.4.14 | g.3796.peg.1971 | -
Methionine Adenosyltransferase | ATP + H2O + L-methionine => S-Adenosyl-L-methionine + phosphate + Diphosphate | cytosol | 2.5.1.6 | g.3796.peg.981 | -
Cystathionine Beta-Synthase | L-homocysteine + L-serine => L-cystathionine + H2O | cytosol | 4.2.1.22 | 945711.3.1851_5.peg or 945711.3.689_5.peg | -
Methionine Synthase | 5-Methyltetrahydrofolate + L-homocysteine => H+ + L-methionine + 5,6,7,8-Tetrahydrofolate | cytosol | 2.1.1.13 | 945711.3.1154.peg | -
homoserine O-trans-acetylase | Acetyl-CoA + L-homoserine <=> O-Acetyl-L-homoserine + CoA | cytosol | 2.3.1.31 | 945711.3.519.peg | -
O-acetylhomoserine (thiol)-lyase | O-Acetyl-L-homoserine + Hydrogen sulfide => Acetate + H+ + L-homocysteine | cytosol | 2.5.1.49 | 945711.3.526.peg | -
3-Mercaptolactate:NAD+ Oxidoreductase | 3-Mercaptolactate + NAD+ <=> H+ + 3-mercaptopyruvate + NADH | cytosol | 1.1.1.27 | g.3796.peg.1778 or g.3796.peg.1709 | -
3-Mercaptopyruvate Sulfurtransferase | hydrogen cyanide + 3-mercaptopyruvate => H+ + Pyruvate + thiocyanate | cytosol | 2.8.1.2 | g.3796.peg.2199 or g.3796.peg.286 | -
Serine acetyltransferase (EC 2.3.1.30) | Acetyl-CoA + L-serine => O-Acetyl-L-serine + CoA | cytosol | 2.3.1.30 | 945711.3.1852_1.peg | -
cysteine synthase | O-Acetyl-L-serine + Hydrogen sulfide => Acetate + L-cysteine + H+ | cytosol | 2.5.1.47 | 945711.3.1851_5.peg or 945711.3.689_5.peg | -
O-succinylhomoserine lyase (H2S), irreversible | Hydrogen sulfide + O-Succinyl-L-homoserine => H+ + L-homocysteine + Succinate | cytosol | 4.2.99.9 | g.3796.peg.1161 | -
L-Serine Ammonia-Lyase Ec:4.3.1.17 | L-serine => Ammonium + Pyruvate | cytosol | 4.3.1.17 | g.3796.peg.1731 or g.3796.peg.501 | -

Subsystem: Methionine and cysteine metabolism